Ascorbate and aldarate metabolism - Mycobacterium tuberculosis variant bovis BCG Mexico
KEGG pathway mbm00053
Organism: Mycobacterium tuberculosis variant bovis BCG Mexico (Prokaryotes > Bacteria > Actinomycetota > Mycobacterium)
The steps and any description are KEGG's general ones. This genome's genes are matched to them by orthology.
Class: Metabolism > Carbohydrate metabolism

[Reactions]
* UDP-glucose => UDP-glucuronate. UDP-glucose + H2O + 2 NAD+ <=> UDP-glucuronate + 2 NADH + 2 H+ (R00286, EC 1.1.1.22). Catalysed by UDPglucose 6-dehydrogenase: udgA (BCGMEX_0332).
* D-Glucuronolactone <=> D-Glucarate. D-Glucuronolactone + NAD+ + 2 H2O <=> D-Glucarate + NADH + H+ (R02957, EC 1.2.1.3). Catalysed by aldehyde dehydrogenase (NAD+): BCGMEX_0153, BCGMEX_0228c, aldA (BCGMEX_0791).
* 2,5-Dioxopentanoate <=> 2-Oxoglutarate. 2,5-Dioxopentanoate + NADP+ + H2O <=> 2-Oxoglutarate + NADPH + H+ (R00264, EC 1.2.1.3). Catalysed by aldehyde dehydrogenase (NAD+): BCGMEX_0153, BCGMEX_0228c, aldA.
